A KEGG organism pathway
Organism: Microbacterium sp. BDGP8 (Prokaryotes > Bacteria > Actinomycetota > Microbacterium)
The steps and any description are KEGG's general ones. This genome's genes are matched to them by orthology.
Only part of this genome's gene assignments is listed here.

## Reaction sequence 1 (genes listed for only part of it)
(1) L-Glutamate => L-Glutamyl 5-phosphate. ATP + L-Glutamate <=> ADP + L-Glutamyl 5-phosphate (R00239, EC 2.7.2.11). Catalysed by glutamate 5-kinase: proB (P6897_08205).
(2) L-Glutamyl 5-phosphate => L-Glutamate 5-semialdehyde. Reaction R03313.
(3) L-Glutamate 5-semialdehyde <=> (S)-1-Pyrroline-5-carboxylate. L-Glutamate 5-semialdehyde <=> (S)-1-Pyrroline-5-carboxylate + H2O (R03314). Non-enzymatic.
(4) (S)-1-Pyrroline-5-carboxylate <=> L-Proline. L-Proline + NADP+ <=> (S)-1-Pyrroline-5-carboxylate + NADPH + H+ (R01251, EC 1.5.1.2). Catalysed by pyrroline-5-carboxylate reductase: proC (P6897_03715).

## Further reactions
- (S)-1-Pyrroline-5-carboxylate <=> L-Proline. L-Proline + NAD+ <=> (S)-1-Pyrroline-5-carboxylate + NADH + H+ (R01248, EC 1.5.1.2). Catalysed by pyrroline-5-carboxylate reductase: proC.
- L-1-Pyrroline-3-hydroxy-5-carboxylate => Hydroxyproline. Hydroxyproline + NAD+ <=> L-1-Pyrroline-3-hydroxy-5-carboxylate + NADH + H+ (R03291, EC 1.5.1.2). Catalysed by pyrroline-5-carboxylate reductase: proC.
- L-1-Pyrroline-3-hydroxy-5-carboxylate => Hydroxyproline. Hydroxyproline + NADP+ <=> L-1-Pyrroline-3-hydroxy-5-carboxylate + NADPH + H+ (R03293, EC 1.5.1.2). Catalysed by pyrroline-5-carboxylate reductase: proC.
- Peptide => L-Proline. Peptide + H2O <=> L-Proline + Peptide (R00135, EC 3.4.11.5). Catalysed by proline iminopeptidase: pip (P6897_01625).

The pathway described above: Arginine and proline metabolism - Microbacterium sp. BDGP8
KEGG pathway mibd00330
Class: Metabolism > Amino acid metabolism
